One subsystem of Gut microbiome atlas model msp_0488, a genome-scale metabolic model of Acidaminococcus massiliensis (metagenomic species pangenome msp_0488): 5 reactions.
The model file names no subsystems; reactions are grouped by the subsystem or pathway that their identifiers have in BiGG, VMH, KEGG or MetaCyc, so a group may be only a fragment of its pathway.

- UTP + Glucose-1-phosphate <-> PPi + UDP-glucose in the cytosol. UTP:alpha-D-glucose-1-phosphate uridylyltransferase (EC 2.7.7.9), no gene assigned.
- H2O + 2 NAD + UDP-glucose -> 2 NADH + 3 H+ + UDPglucuronate in the cytosol. UDPglucose:NAD+ oxidoreductase (EC 1.1.1.22), no gene assigned.
- NADP + Xylose <-> NADPH + H+ + D-Xylonolactone in the cytosol. D-xylose:NADP+ 1-oxidoreductase (EC 1.1.1.179), no gene assigned.
- D-Altronate -> H2O + 2-keto-3-deoxygluconate in the cytosol. D-Altronate hydro-lyase (EC 4.2.1.7), no gene assigned.
- NADH + H+ + 2,5-Diketo-3-deoxy-D-gluconate -> NAD + 2-keto-3-deoxygluconate in the cytosol. 2-Dehydro-3-deoxy-D-gluconate:NAD+ 5-oxidoreductase (EC 1.1.1.125, 1.1.1.127), no gene assigned.

Subsystem: Pentose and glucuronate interconversions